gapfilled_cpd00201_c0 (C-CoMP-STC/GEM-mit1002): Transport
Organism: an organism or community that the file does not name
74 reactions and 88 genes.
The model file names no subsystems; reactions are grouped by the subsystem or pathway that their identifiers have in BiGG, VMH, KEGG or MetaCyc, so a group may be only a fragment of its pathway.

1. Transport of dicarboxylates, extracellular (rxn05561_c0), EC 2.A.56.-.-
   H+ [extracellular] + Fumarate [extracellular] <=> H+ [cytosol] + Fumarate [cytosol]
   Genes: 2342

2. hydrogenase (ubiquinone-8: 2 protons) (periplasm) (rxn08734_c0), EC 1.18.99.1
   2 H+ [cytosol] + H2 [cytosol] + Ubiquinone-8 [cytosol] => 2 H+ [extracellular] + Ubiquinol-8 [cytosol]
   Genes: 3728 or 3503

3. Transport of succinate, extracellular (rxn05654_c0), EC 2.A.56.-.-
   Succinate [extracellular] + H+ [extracellular] <=> Succinate [cytosol] + H+ [cytosol]
   Genes: 2342

4. Lead (Pb+2) ABC transporter (rxn10344_c0)
   H2O [cytosol] + ATP [cytosol] + Pb [cytosol] => ADP [cytosol] + Phosphate [cytosol] + H+ [cytosol] + Pb [extracellular]
   Genes: 275 or 318

5. phosphate ABC transporter permease protein (rxn11268_c0)
   PPi [cytosol] + H+ [cytosol] => PPi [extracellular] + H+ [extracellular]
   Genes: 856

6. Na+/Proline-L symporter (rxn05221_c0)
   L-Proline [extracellular] + Na+ [extracellular] <=> L-Proline [cytosol] + Na+ [cytosol]
   Genes: 1236 or 1805

7. Cadmium-translocating P-type ATPase (rxn05516_c0), EC 3.6.3.3, 3.6.3.46, 3.A.3.-.-
   H2O [cytosol] + ATP [cytosol] + Cd2+ [cytosol] => ADP [cytosol] + Phosphate [cytosol] + H+ [cytosol] + Cd2+ [extracellular]
   Genes: 275 or 318

8. cadminum transport out via antiport (rxn05517_c0)
   H+ [extracellular] + K+ [extracellular] + Cd2+ [cytosol] <=> H+ [cytosol] + K+ [cytosol] + Cd2+ [extracellular]
   Genes: 1975 or 290 or 3714 or 1974

9. Cob(1)alamin transport via ABC system (periplasm) (rxn08192_c0), EC 3.6.3.33
   H2O [cytosol] + ATP [cytosol] + Cbl [extracellular] => ADP [cytosol] + Phosphate [cytosol] + H+ [cytosol] + Cbl [cytosol]
   Genes: 3039 or 1341

10. INSt2r (rxn05316_c0)
   H+ [extracellular] + Inosine [extracellular] <=> H+ [cytosol] + Inosine [cytosol]
   Genes: 1195

11. Na+/glutamate symport (rxn05298_c0)
   L-Glutamate [extracellular] + Na+ [extracellular] <=> L-Glutamate [cytosol] + Na+ [cytosol]
   Genes: 1479

12. GLUt2 (rxn05297_c0)
   L-Glutamate [extracellular] + H+ [extracellular] <=> L-Glutamate [cytosol] + H+ [cytosol]
   Genes: 1479 or 1634

13. Transport of cytidine, extracellular (rxn05198_c0)
   H+ [extracellular] + Cytidine [extracellular] <=> H+ [cytosol] + Cytidine [cytosol]
   Genes: 1195

14. calcium transport in/out via proton antiporter (rxn05514_c0), EC 2.A.19.-.-
   Ca2+ [cytosol] + H+ [extracellular] <=> Ca2+ [extracellular] + H+ [cytosol]
   Genes: 1329 or 813

15. NAD(P) transhydrogenase (periplasm) (rxn09295_c0), EC 1.6.1.1
   NADH [cytosol] + NADP [cytosol] + 2 H+ [extracellular] <=> NAD [cytosol] + NADPH [cytosol] + 2 H+ [cytosol]
   Genes: 3260 or 3788 or 3786 or 3787

16. Transport of thymidine, extracellular (rxn05200_c0)
   H+ [extracellular] + Thymidine [extracellular] <=> H+ [cytosol] + Thymidine [cytosol]
   Genes: 1195

17. transport of (r)-3-hydroxybutanoate [extraorganism-cytosol](passive) (rxn12405_c0)
   (R)-3-Hydroxybutanoate [extracellular] <=> (R)-3-Hydroxybutanoate [cytosol]
   Genes: 1398

18. Ammonia transport via diffusion (rxn05466_c0)
   NH3 [extracellular] <=> NH3 [cytosol]
   Genes: 400 or 1749

19. nickel transport via ABC system (rxn05174_c0), EC 3.6.3.24, 7.2.2.i
   H2O [cytosol] + ATP [cytosol] + Ni2+ [extracellular] => ADP [cytosol] + Phosphate [cytosol] + H+ [cytosol] + Ni2+ [cytosol]
   Genes: 2834 or 2836

20. potassium irreversible transport via proton symporter (rxn05595_c0), EC 2.A.37.-.-
   H+ [extracellular] + K+ [extracellular] <=> H+ [cytosol] + K+ [cytosol]
   Genes: 16 or 15

21. phosphate-transporting ATPase (rxn05145_c0), EC 3.6.3.27, 3.A.1.7.-, 7.3.2.1
   H2O [cytosol] + ATP [cytosol] + Phosphate [extracellular] => ADP [cytosol] + 2 Phosphate [cytosol] + H+ [cytosol]
   Genes: 732 or 852 or 854 or 1729 or 853

22. cytochrome oxidase bo3 (ubiquinol-8: 2.5 protons) (rxn10113_c0)
   0.5 O2 [cytosol] + 2.5 H+ [cytosol] + Ubiquinol-8 [cytosol] => H2O [cytosol] + 2.5 H+ [extracellular] + Ubiquinone-8 [cytosol]
   Genes: 1865 or 3805 or 3808 or (794 and 795) or 3806 or 3807 or ((3727 or 3504) and (3728 or 3503))

23. Transport of deoxyadenosine, extracellular (rxn05317_c0)
   H+ [extracellular] + Deoxyadenosine [extracellular] <=> H+ [cytosol] + Deoxyadenosine [cytosol]
   Genes: 1195

24. Uridine permease (rxn05199_c0)
   H+ [extracellular] + Uridine [extracellular] <=> H+ [cytosol] + Uridine [cytosol]
   Genes: 1195

25. Hexadecanoate transport via proton symport (rxn10162_c0)
   H+ [extracellular] + Palmitate [extracellular] <=> H+ [cytosol] + Palmitate [cytosol]
   Genes: 3769

26. Transport of deoxycytidine, extracellular (rxn05205_c0)
   H+ [extracellular] + Deoxycytidine [extracellular] <=> H+ [cytosol] + Deoxycytidine [cytosol]
   Genes: 3387

27. L-carnitine outward transport (H+ antiport) (rxn08262_c0)
   H+ [extracellular] + Carnitine [extracellular] <=> H+ [cytosol] + Carnitine [cytosol]
   Genes: 73

28. D-xylose transport in via proton symport (rxn05671_c0)
   H+ [extracellular] + Xylose [extracellular] <=> H+ [cytosol] + Xylose [cytosol]
   Genes: 3723

29. Aspartate-H+ symport (rxn05217_c0)
   L-Aspartate [extracellular] + H+ [extracellular] <=> L-Aspartate [cytosol] + H+ [cytosol]
   Genes: 1479 or 1634

30. L-alanine transport in via proton symport (rxn05496_c0)
   L-Alanine [extracellular] + H+ [extracellular] <=> L-Alanine [cytosol] + H+ [cytosol]
   Genes: 1441

31. Alanine-Sodium symporter (rxn05215_c0)
   L-Alanine [extracellular] + Na+ [extracellular] <=> L-Alanine [cytosol] + Na+ [cytosol]
   Genes: 1441

32. Xanthine ion-coupled transport (rxn05202_c0), EC 2.A.40.-.-
   H+ [extracellular] + XAN [extracellular] <=> H+ [cytosol] + XAN [cytosol]
   Genes: 1524

33. allantoin transport in via proton symport (rxn05682_c0)
   H+ [extracellular] + Allantoin [extracellular] <=> H+ [cytosol] + Allantoin [cytosol]
   Genes: 3348

34. Heme transport via ABC system (rxn05148_c0)
   H2O [cytosol] + ATP [cytosol] + Heme [extracellular] => ADP [cytosol] + Phosphate [cytosol] + Heme [cytosol] + H+ [cytosol]
   Genes: 939 or 937 or 938 or 936

35. D-alanine transport via proton symport (rxn05494_c0), EC 2.A.3.1.-
   H+ [extracellular] + D-Alanine [extracellular] <=> H+ [cytosol] + D-Alanine [cytosol]
   Genes: 1441

36. D-galactose transport in via proton symport (rxn05566_c0)
   H+ [extracellular] + Galactose [extracellular] <=> H+ [cytosol] + Galactose [cytosol]
   Genes: 3049

37. cytosine transport in via proton symport (rxn05527_c0)
   H+ [extracellular] + Cytosine [extracellular] <=> H+ [cytosol] + Cytosine [cytosol]
   Genes: 3348

38. glycine transport in via sodium symport (periplasm) (rxn08661_c0)
   Glycine [extracellular] + Na+ [extracellular] <=> Glycine [cytosol] + Na+ [cytosol]
   Genes: 2309

39. Thiamine transporter (rxn09657_c0)
   H+ [extracellular] + Thiamin [extracellular] <=> H+ [cytosol] + Thiamin [cytosol]
   Genes: 3348

40. acetoacetate transport via proton symport (rxn05484_c0)
   H+ [extracellular] + Acetoacetate [extracellular] <=> H+ [cytosol] + Acetoacetate [cytosol]
   Genes: 2470

41. Butyrate transport via proton symport, reversible (rxn05683_c0)
   H+ [extracellular] + Butyrate [extracellular] <=> H+ [cytosol] + Butyrate [cytosol]
   Genes: 2470

42. L-lactate reversible transport via proton symport (rxn05602_c0)
   H+ [extracellular] + L-Lactate [extracellular] <=> H+ [cytosol] + L-Lactate [cytosol]
   Genes: 2583

43. Inorganic phosphate transporter (rxn05312_c0), EC 2.A.20.-.-
   Phosphate [cytosol] + H+ [cytosol] => Phosphate [extracellular] + H+ [extracellular]
   Genes: 856

44. ZN2t4 (rxn05315_c0)
   Zn2+ [cytosol] + H+ [extracellular] + K+ [extracellular] <=> Zn2+ [extracellular] + H+ [cytosol] + K+ [cytosol]
   Genes: 1975 or 290 or 3714 or 1974

45. sulfate-transporting ATPase (rxn05153_c0), EC 3.6.3.25
   H2O [cytosol] + ATP [cytosol] + Sulfate [extracellular] => ADP [cytosol] + Phosphate [cytosol] + Sulfate [cytosol] + H+ [cytosol]
   Genes: 1842

46. sulfate transport in via proton symport (rxn05651_c0), EC 2.A.53.-.-
   Sulfate [extracellular] + H+ [extracellular] <=> Sulfate [cytosol] + H+ [cytosol]
   Genes: 678

47. Proton sodium antiport (rxn05209_c0)
   H+ [cytosol] + Na+ [extracellular] <=> H+ [extracellular] + Na+ [cytosol]
   Genes: 3048 or 2494 or ((72 or 3718 or 1947) and 522) or 522 or 504 or 1329 or 813 or 379

48. Nitrate reductase (Menaquinol-8) (periplasm) (rxn09003_c0)
   2 H+ [cytosol] + Nitrate [cytosol] + Menaquinol 8 [cytosol] <=> H2O [cytosol] + 2 H+ [extracellular] + Nitrite [cytosol] + Menaquinone 8 [cytosol]
   Genes: 681 or 679

49. Nitrate reductase cytochrome-c type (2 protons translocated) (rxn14427_c0)
   3 H+ [extracellular] + Nitrate [cytosol] + Cytochrome-C-red [cytosol] <=> H2O [cytosol] + Nitrite [cytosol] + Cytochrome-C-ox [cytosol]
   Genes: 680 or 681 or 679

50. Glycine betaine transport via proton symport, reversible (rxn05579_c0), EC 2.A.1.6.-
   H+ [extracellular] + BET [extracellular] <=> H+ [cytosol] + BET [cytosol]
   Genes: 73

51. Tetradecanoate transport via proton symport (rxn10163_c0)
   H+ [extracellular] + Myristic acid [extracellular] <=> H+ [cytosol] + Myristic acid [cytosol]
   Genes: 3769

52. manganese transport in via proton symport (rxn05618_c0), EC 2.A.55.-.-
   Mn2+ [extracellular] + H+ [extracellular] => Mn2+ [cytosol] + H+ [cytosol]
   Genes: 3070

53. Guanosine ion-coupled transport (rxn05204_c0)
   H+ [extracellular] + Guanosine [extracellular] <=> H+ [cytosol] + Guanosine [cytosol]
   Genes: 1195

54. Nitrate reductase (Ubiquinol-8) (periplasm) (rxn09001_c0), EC 1.7.99.4
   2 H+ [cytosol] + Nitrate [cytosol] + Ubiquinol-8 [cytosol] => H2O [cytosol] + 2 H+ [extracellular] + Nitrite [cytosol] + Ubiquinone-8 [cytosol]
   Genes: 681

55. Mercury (Hg+2) ABC transporter (periplasm) (rxn08715_c0)
   H2O [cytosol] + ATP [cytosol] + Hg2+ [cytosol] => ADP [cytosol] + Phosphate [cytosol] + H+ [cytosol] + Hg2+ [extracellular]
   Genes: 275 or 318

56. D-glucose transport via PEP:Pyr PTS (rxn05226_c0)
   D-Glucose [extracellular] + Phosphoenolpyruvate [cytosol] <=> Pyruvate [cytosol] + D-glucose-6-phosphate [cytosol]
   Genes: 803

57. phosphate transport in/out via three Na+ symporter (rxn05313_c0), EC 2.A.58.-.-
   Phosphate [extracellular] + 3 Na+ [extracellular] <=> Phosphate [cytosol] + 3 Na+ [cytosol]
   Genes: 3406 or 3165

58. cytochrome oxidase bd (menaquinol-8: 2 protons) (periplasm) (rxn08287_c0)
   0.5 O2 [cytosol] + 2 H+ [cytosol] + Menaquinol 8 [cytosol] => H2O [cytosol] + 2 H+ [extracellular] + Menaquinone 8 [cytosol]
   Genes: 3728 or 3503 or 795 or 3808 or 3806 or 794 or 3727 or 3504 or 1865 or 3805 or 3807

59. cytochrome-c oxidase (H+/e- = 2) (rxn10043_c0), EC 1.9.3.1
   0.5 O2 [cytosol] + 6 H+ [cytosol] + 2 Cytochrome c2+ [cytosol] => H2O [cytosol] + 4 H+ [extracellular] + 2 Cytochrome c3+ [cytosol]
   Genes: (4028 or 3913) and (4027 or 3914) and (3911 or 4028)

60. Vitamin ABC transport (rxn05187_c0)
   H2O [cytosol] + ATP [cytosol] + Vitamin B12 [extracellular] => ADP [cytosol] + Phosphate [cytosol] + H+ [cytosol] + Vitamin B12 [cytosol]
   Genes: 3039 or 1341

61. choline transport via proton symport (periplasm) (rxn08213_c0)
   H+ [extracellular] + Choline [extracellular] <=> H+ [cytosol] + Choline [cytosol]
   Genes: 73 or 3219

62. Uracil permease (rxn05197_c0), EC 2.A.40.-.-
   H+ [extracellular] + Uracil [extracellular] <=> H+ [cytosol] + Uracil [cytosol]
   Genes: 3348

63. Octadecanoate transport via proton symport (rxn10161_c0)
   H+ [extracellular] + ocdca [extracellular] <=> H+ [cytosol] + ocdca [cytosol]
   Genes: 3769

64. Potassium uptake (rxn05206_c0), EC 1.A.1.-.-
   K+ [extracellular] <=> K+ [cytosol]
   Genes: 1534 or 3234 or 2407 or 1692 or 3632

65. adenine transport in via proton symport (rxn05491_c0)
   H+ [extracellular] + Adenine [extracellular] <=> H+ [cytosol] + Adenine [cytosol]
   Genes: 1195

66. Adenosylcobalamin transport via ABC system (periplasm) (rxn08070_c0), EC 3.6.3.33
   H2O [cytosol] + ATP [cytosol] + Calomide [extracellular] => ADP [cytosol] + Phosphate [cytosol] + H+ [cytosol] + Calomide [cytosol]
   Genes: 1341 or 3039

67. H2Ot5 (rxn05319_c0)
   H2O [cytosol] => H2O [extracellular]

68. Mg2+-importing ATPase (rxn08924_c0), EC 3.6.3.2, 7.2.2.m
   H2O [cytosol] + ATP [cytosol] + Mg [extracellular] => ADP [cytosol] + Phosphate [cytosol] + H+ [cytosol] + Mg [cytosol]

69. ATP phosphohydrolase (ferric-ion-transporting) (rxn05195_c0), EC 3.6.3.30, 7.2.2.e
   H2O [cytosol] + ATP [cytosol] + fe3 [extracellular] => ADP [cytosol] + Phosphate [cytosol] + H+ [cytosol] + fe3 [cytosol]

70. O2 transport via diffusion (rxn05468_c0)
   O2 [extracellular] <=> O2 [cytosol]

71. Methanol diffusion (rxn10570_c0)
   Methanol [extracellular] <=> Methanol [cytosol]

72. CO2 transporter via diffusion (rxn05467_c0)
   CO2 [extracellular] <=> CO2 [cytosol]

73. Copper transport via ABC system (rxn10481_c0)
   H2O [cytosol] + ATP [cytosol] + Cu2+ [extracellular] => ADP [cytosol] + Phosphate [cytosol] + Cu2+ [cytosol] + H+ [cytosol]
   Genes: 2054 or 275 or 318

74. Copper-transporting ATPase (rxn05528_c0), EC 3.6.3.-, 3.6.3.4, 3.A.3.-.-
   H2O [cytosol] + ATP [cytosol] + Cu2+ [cytosol] => ADP [cytosol] + Phosphate [cytosol] + Cu2+ [extracellular] + H+ [cytosol]
   Genes: 2054 or 275 or 318

Genes: 2342, 3728, 3503, 275, 318, 856, 1236, 1805, 3039, 1341, 1195, 1479, 1329, 813, 2054, 3260, 3788, 3786, 3787, 1398, 400, 1749, 2834, 2836, 16, 15, 732, 852, 854, 1729, 853, 1865, 3805, 3808, 794, 795, 3806, 3807, 3727, 3504, 3769, 3387, 73, 3723, 1634, 1441, 1524, 3348, 939, 937, 938, 936, 3049, 2309, 2470, 2583, 1975, 290, 3714, 1974, 1842, 3048, 2494, 72, 3718, 1947, 522, 504, 379, 681, 679, 3070, 803, 3406, 3165, 678, 4028, 3913, 4027, 3914, 3911, 3219, 1534, 3234, 2407, 1692, 3632, 680